Cardiolipin Biosynthesis CL(18:1(9Z)/20:3(11Z,14Z,17Z)/20:5(5Z,8Z,11Z,14Z,17Z)/20:5(5Z,8Z,11Z,14Z,17Z)) (SMP0215489)

Organism: Homo sapiens
Category: Metabolite Pathway / Metabolic

Reactions among these elements:
1. Dihydroxyacetone phosphate + NADH => Glycerol 3-phosphate + NAD; catalysed by Glycerol-3-phosphate dehydrogenase [NAD(+)], cytoplasmic (GPD1)
2. Oleoyl-CoA + Glycerol 3-phosphate => Coenzyme A + LysoPA(18:1(9Z)/0:0); catalysed by Glycerol-3-phosphate acyltransferase (GPAM), glycerol-3-phosphate acyltransferase

Proteins:
Glycerol-3-phosphate dehydrogenase [NAD(+)], cytoplasmic (GPD1, P21695); 1-Acyl-sn-glycerol-3-phosphate acyltransferase epsilon (AGPAT5, Q9NUQ2); Phosphatidate cytidylyltransferase 2 (CDS2, O95674); CDP-diacylglycerol--glycerol-3-phosphate 3-phosphatidyltransferase, mitochondrial (PGS1, Q32NB8); Phosphatidylglycerophosphatase and protein-tyrosine phosphatase 1 (PTPMT1, Q8WUK0); Cardiolipin synthase (CRLS1, Q9UJA2); Glycerol-3-phosphate acyltransferase

Genes in the diagram:
GPAM

Metabolites:
CDP-DG(20:5(5Z,8Z,11Z,14Z,17Z)/20:5(5Z,8Z,11Z,14Z,17Z)); Coenzyme A; Cytidine monophosphate; Cytidine triphosphate; Dihydroxyacetone phosphate; Eicosatrienoyl-CoA; Glycerol 3-phosphate; Hydrogen Ion; LysoPA(18:1(9Z)/0:0); NAD; NADH; Oleoyl-CoA; PG(16:0/16:0); Phosphate; Pyrophosphate; Water

Description:
Cardiolipin (CL) is an important component of the inner mitochondrial membrane where it constitutes about 20% of the total lipid composition. It is essential for the optimal function of numerous enzymes that are involved in mitochondrial energy metabolism (Wikipedia). Cardiolipin biosynthesis occurs mainly in the mitochondria, but there also exists an alternative synthesis route for CDP-diacylglycerol that takes place in the endoplasmic reticulum. This second route may supplement this pathway. All membrane-localized enzymes are coloured dark green in the image. First, dihydroxyacetone phosphate (or glycerone phosphate) from glycolysis is used by the cytosolic enzyme glycerol-3-phosphate dehydrogenase [NAD(+)] to synthesize sn-glycerol 3-phosphate. Second, the mitochondrial outer membrane enzyme glycerol-3-phosphate acyltransferase esterifies an acyl-group to the sn-1 position of sn-glycerol 3-phosphate to form 1-acyl-sn-glycerol 3-phosphate (lysophosphatidic acid or LPA). Third, the enzyme 1-acyl-sn-glycerol-3-phosphate acyltransferase converts LPA into phosphatidic acid (PA or 1,2-diacyl-sn-glycerol 3-phosphate) by esterifying an acyl-group to the sn-2 position of the glycerol backbone. PA is then transferred to the inner mitochondrial membrane to continue cardiolipin synthesis. Fourth, magnesium-dependent phosphatidate cytidylyltransferase catalyzes the conversion of PA into CDP-diacylglycerol. Fifth, CDP-diacylglycerol--glycerol-3-phosphate 3-phosphatidyltransferase synthesizes phosphatidylglycerophosphate (PGP). Sixth, phosphatidylglycerophosphatase and protein-tyrosine phosphatase dephosphorylates PGP to form phosphatidylglycerol (PG). Last, cardiolipin synthase catalyzes the synthesis of cardiolipin by transferring a phosphatidyl group from a second CDP-diacylglycerol to PG. It requires a divalent metal cation cofactor.

References:
PMID 16678169, PMID 21173190, PMID 22409430, PMID 18238778, PMID 16460752, PMID 24549054, PMID 7772607, PMID 14702039, PMID 17974005